Chloroalkane and chloroalkene degradation - Nitrosomonas sp. Is79A3
KEGG pathway nii00625
Organism: Nitrosomonas sp. Is79A3 (Prokaryotes > Bacteria > Betaproteobacteria > Nitrosomonas)
Projected from a reference pathway through KEGG orthologs, so not all of it need apply to this organism.
Only part of this genome's gene assignments is listed here.
Class: Metabolism > Xenobiotics biodegradation and metabolism

Reactions:
trans-3-Chloro-2-propene-1-ol => trans-3-Chloroallyl aldehyde. trans-3-Chloro-2-propene-1-ol + NAD+ <=> trans-3-Chloroallyl aldehyde + NADH + H+ (R05233, EC 1.1.1.1). Catalysed by S-(hydroxymethyl)glutathione dehydrogenase / alcohol dehydrogenase: Nit79A3_1714.
cis-3-Chloro-2-propene-1-ol => cis-3-Chloroallyl aldehyde. cis-3-Chloro-2-propene-1-ol + NAD+ <=> cis-3-Chloroallyl aldehyde + NADH + H+ (R05234, EC 1.1.1.1). Catalysed by S-(hydroxymethyl)glutathione dehydrogenase / alcohol dehydrogenase: Nit79A3_1714.
